# Integrated stress response (ISR) signaling pathway - Rhizobium sp. C104
KEGG pathway rhic04156
Organism: Rhizobium sp. C104 (Prokaryotes > Bacteria > Alphaproteobacteria > Rhizobium)
Genes are placed on KEGG's reference pathway by orthology. The organism may not use every step.
Only part of this genome's gene assignments is listed here.
Class: Cellular Processes > Cell growth and death

## Genes
dnaK (MF410_18520): molecular chaperone DnaK [K04043]
groL (MF410_12365): chaperonin GroEL [K04077; EC 5.6.1.7]
groL (MF410_14695): chaperonin GroEL [K04077; EC 5.6.1.7]
groL (MF410_26925): chaperonin GroEL [K04077; EC 5.6.1.7]
